bin1 (pavan-kumar-s/community_modelling): adenine salvage
Organism: an organism or community that the file does not name
10 reactions and 4 genes.

1. Adenine aminohydrolase (rxn00926_c0), EC 3.5.4.2
   H2O + H+ + Adenine => NH3 + HYXN  (cytosol)
   Genes: NODE_1_231886_230141

2. IMP:diphosphate phospho-D-ribosyltransferase (rxn00836_c0), EC 2.4.2.8
   PRPP + HYXN => PPi + H+ + IMP  (cytosol)
   Genes: NODE_5_306915_307448

3. AMP:diphosphate phospho-D-ribosyltransferase (rxn00139_c0), EC 2.4.2.8
   Adenine + PRPP => PPi + H+ + AMP  (cytosol)
   Genes: NODE_3_235117_235665 or NODE_5_306915_307448

4. GMP:diphosphate 5-phospho-alpha-D-ribosyltransferase (rxn00915_c0), EC 2.4.2.8
   PRPP + Guanine => PPi + H+ + GMP  (cytosol)
   Genes: NODE_3_235117_235665 or NODE_3_28317_28763 or NODE_5_306915_307448

5. XMP:pyrophosphate phosphoribosyltransferase (rxn01544_c0), EC 2.4.2.8
   PRPP + XAN => PPi + H+ + XMP  (cytosol)
   Genes: NODE_3_28317_28763 or NODE_5_306915_307448

6. 1-(5'-Phosphoribosyl)-5-amino-4-imidazolecarboxamide:pyrophosphate phosphoribosyltransferase (rxn03039_c0), EC 2.4.2.7
   PRPP + 5-Amino-4-imidazolecarboxyamide => PPi + H+ + AICAR  (cytosol)
   Genes: NODE_3_235117_235665

7. adenine phosphoribosyltransferase (rxn12778_c0), EC 2.4.2.7
   PPi + H+ + AICAR <=> PRPP + C04051  (cytosol)
   Genes: NODE_3_235117_235665

8. 6-thioinosine 5'-monophosphate:diphosphate phospho-D-ribosyltransferase (rxn11765_c0), EC 2.4.2.8
   PRPP + Mercaptopurine <=> PPi + 6-Thioinosine 5'-monophosphate  (cytosol)
   Genes: NODE_5_306915_307448

9. 6-methylthiopurine 5'-monophosphate ribonucleotide:diphosphate phospho-D-ribosyltransferase (rxn11766_c0), EC 2.4.2.8
   PRPP + 6-Methylmercaptopurine => PPi + 6-Methylthioinosine-5'-monophosphate  (cytosol)
   Genes: NODE_5_306915_307448

10. 6-thioguanosine monophosphate:diphosphate phospho-D-ribosyltransferase (rxn11773_c0), EC 2.4.2.8
   PRPP + Thioguanine <=> PPi + 6-Thioguanosine monophosphate  (cytosol)
   Genes: NODE_5_306915_307448

Genes: NODE_3_235117_235665, NODE_5_306915_307448, NODE_3_28317_28763, NODE_1_231886_230141